Pyrimidine catabolism in an organism or community that the file does not name
Subsystem of Leaf187 (apachecolab/GEM-Generation-Pipeline), a genome-scale metabolic model of an organism or community that the file does not name. It holds 21 reactions and 16 genes.

reaction | equation | compartment | EC | gene rule | PMID
DCMP deaminase | DCMP + H_2O + H+ => DUMP + Ammonium | cytosol | 3.5.4.12 | WP_023468593.1 | -
5'-nucleotidase (dUMP) | DUMP + H_2O => Deoxyuridine + Phosphate | cytosol | 3.1.3.5, 3.1.3.89 | WP_023466777.1 or WP_055967379.1 or WP_055969843.1 | -
Dihydropyrimidinase | 5,6-dihydrouracil + H_2O => N-Carbamoyl-beta-alanine + H+ | cytosol | 3.5.2.2 | WP_055966708.1 | -
B-ureidopropionase | N-Carbamoyl-beta-alanine + H_2O + 2 H+ => Beta-Alanine + CO_2 + Ammonium | cytosol | 3.5.1.6 | - | -
Dihydrouracil dehydrogenase (NADP) | 5,6-dihydrouracil + Nicotinamide adenine dinucleotide phosphate <=> H+ + Nicotinamide adenine dinucleotide phosphate - reduced + Uracil | cytosol | 1.3.1.2 | - | -
Pyrimidine-nucleoside phosphorylase (uracil) | Phosphate + Uridine <=> Alpha-D-Ribose 1-phosphate + Uracil | cytosol | 2.4.2.2, 2.4.2.3 | WP_055967087.1 | -
Pyrimidine-nucleoside phosphorylase (cytosine) | Cytosine + Alpha-D-Ribose 1-phosphate <=> Cytidine + Phosphate | cytosol | 2.4.2.2 | WP_055967087.1 | -
Cytidine deaminase | Cytidine + H_2O + H+ => Ammonium + Uridine | cytosol | 3.5.4.5 | WP_023467498.1 or WP_055968316.1 | -
Pyrimidine-nucleoside phosphorylase (uracil) | Phosphate + Uridine => Alpha-D-Ribose 1-phosphate + Uracil | cytosol | - | WP_055967087.1 | -
Pyrimidine-nucleoside phosphorylase (cytosine) | Cytidine + Phosphate <=> Cytosine + Alpha-D-Ribose 1-phosphate | cytosol | - | WP_055967087.1 | -
DUTP diphosphatase | DUTP + H_2O => DUMP + H+ + Diphosphate | cytosol | 3.6.1.-, 3.6.1.23, 3.6.1.9 | WP_055968426.1 | -
5-Methylcytosine aminohydrolase | 5-Methylcytosine + H_2O + H+ => Ammonium + Thymine | cytosol | 3.5.4.1 | WP_023469879.1 | -
Thymidine phosphorylase | Phosphate + Thymidine <=> 2-Deoxy-D-ribose 1-phosphate + Thymine | cytosol | 2.4.2.2, 2.4.2.4 | WP_055967087.1 | -
5'-nucleotidase (dCMP) | DCMP + H_2O => Deoxycytidine + Phosphate | cytosol | 3.1.3.5, 3.1.3.89 | WP_023466777.1 or WP_055967379.1 | -
Deoxycytidine deaminase | Deoxycytidine + H_2O + H+ => Deoxyuridine + Ammonium | cytosol | 3.5.4.5 | WP_023467498.1 or WP_055968316.1 | -
5'-nucleotidase (CMP) | CMP + H_2O => Cytidine + Phosphate | cytosol | 3.1.3.5, 3.1.3.91 | WP_055967379.1 | -
5'-nucleotidase (dTMP) | DTMP + H_2O => Phosphate + Thymidine | cytosol | 3.1.3.35, 3.1.3.5, 3.1.3.89 | WP_023466777.1 or WP_055967379.1 or WP_055969843.1 | -
Nucleoside-triphosphatase (CTP) | CTP + H_2O => CDP + H+ + Phosphate | cytosol | 3.6.1.15, 3.6.1.5 | WP_055966661.1 or WP_055968734.1 | -
Nucleoside triphosphate pyrophosphorylase (dgtp) | DGTP + H_2O => DGMP + H+ + Diphosphate | cytosol | 3.6.1.-, 3.6.1.19, 3.6.1.9 | WP_023466554.1 or WP_023469112.1 or WP_055968426.1 or WP_055969982.1 | -
Nucleoside triphosphate pyrophosphorylase (utp) | H_2O + UTP => H+ + Diphosphate + UMP | cytosol | 3.6.1.8, 3.6.1.9 | WP_023466554.1 or WP_035396637.1 | -
5'-nucleotidase (UMP) | H_2O + UMP => Phosphate + Uridine | cytosol | 3.1.3.5 | WP_055967379.1 or WP_055969843.1 | -